One subsystem of Lactobacillus brevis DmCS_003 (Tjmoutinho/Lactobacillus), a genome-scale metabolic model of Levilactobacillus brevis: 5 reactions and 5 genes.
The model file names no subsystems; reactions are grouped by the subsystem or pathway that their identifiers have in BiGG, VMH, KEGG or MetaCyc, so a group may be only a fragment of its pathway.

- ATP + D-Glyceraldehyde ⇌ ADP + H+ + Glyceraldehyde3-phosphate in the cytosol. ATP:D-glyceraldehyde 3-phosphotransferase (EC 2.7.1.28), encoded by 1580__SBML_DOT2SBML_DOT__peg_._904.
- NAD + Sorbitol ⇌ NADH + H+ + D-Fructose in the cytosol. D-Glucitol:NAD+ 2-oxidoreductase (EC 1.1.1.124, 1.1.1.138, 1.1.1.14), encoded by 1580__SBML_DOT2SBML_DOT__peg_._1712.
- ATP + D-Fructose ⇌ ADP + H+ + D-fructose-1-phosphate in the cytosol. ATP:D-fructose 1-phosphotransferase (EC 2.7.1.3), encoded by 1580__SBML_DOT2SBML_DOT__peg_._1295.
- ATP + D-fructose-1-phosphate ⇌ ADP + H+ + D-fructose-1,6-bisphosphate in the cytosol. ATP:D-fructose-1-phosphate 6-phosphotransferase (EC 2.7.1.56), encoded by 1580__SBML_DOT2SBML_DOT__peg_._1441.
- L-Rhamnulose 1-phosphate ⇌ Glycerone-phosphate + L-Lactaldehyde in the cytosol. L-Rhamnulose-1-phosphate lactaldehyde-lyase (EC 4.1.2.19), encoded by 1580__SBML_DOT2SBML_DOT__peg_._2311.

Subsystem: Fructose and mannose metabolism